# Nucleotide excision repair - Corynebacterium sp. Z-1
KEGG pathway core03420
Organism: Corynebacterium sp. Z-1 (Prokaryotes > Bacteria > Actinomycetota > Corynebacterium)
The steps and any description are KEGG's general ones. This genome's genes are matched to them by orthology.
Only part of this genome's gene assignments is listed here.
Class: Genetic Information Processing > Replication and repair

Nucleotide excision repair (NER) is a mechanism to recognize and repair bulky DNA damage caused by compounds, environmental carcinogens, and exposure to UV-light. In humans hereditary defects in the NER pathway are linked to at least three diseases: xeroderma pigmentosum (XP), Cockayne syndrome (CS), and trichothiodystrophy (TTD). The repair of damaged DNA involves at least 30 polypeptides within two different sub-pathways of NER known as transcription-coupled repair (TCR-NER) and global genome repair (GGR-NER). TCR refers to the expedited repair of lesions located in the actively transcribed strand of genes by RNA polymerase II (RNAP II). In GGR-NER the first step of damage recognition involves XPC-hHR23B complex together with XPE complex (in prokaryotes, uvrAB complex). The following steps of GGR-NER and TCR-NER are similar.

## Genes
  ligA (RIU96_07330): DNA ligase (NAD+) [K01972; EC 6.5.1.2]
  polA (RIU96_07895): DNA polymerase I [K02335; EC 2.7.7.7]
  uvrB (RIU96_07920): excinuclease ABC subunit B [K03702]
  uvrC (RIU96_08655): excinuclease ABC subunit C [K03703]
  mfd (RIU96_06215): transcription-repair coupling factor (superfamily II helicase) [K03723; EC 5.6.2.4]
